One subsystem of output_orthofinder_from_HS (PaulineGHG/aucomana), a genome-scale metabolic model of an organism or community that the file does not name: 4 reactions and 6 genes.

1. phosphopyruvate hydratase
   2-phospho-D-glycerate <-> H2O + phosphoenolpyruvate  (cytosol)
   Genes: SF2794

2. pyruvate kinase I
   H+ + phosphoenolpyruvate + ADP -> pyruvate + ATP  (cytosol)
   Genes: (SF1864) or (SF1705)

3. pyruvate dehydrogenase (cytochrome)
   pyruvate + CoA + NAD+ -> acetyl-CoA + CO2 + NADH  (cytosol)
   Genes: SF0826

4. 2,3-bisphosphoglycerate-dependent phosphoglycerate mutase
   2-phospho-D-glycerate <-> 3-phospho-D-glycerate  (cytosol)
   Genes: (SF3651) or (SF0549)

Subsystem: photosynthetic 3-hydroxybutanoate biosynthesis (engineered)